# Carbon metabolism - Rhodovulum sp. HP10
KEGG pathway rhov01200
Organism: Rhodovulum sp. HP10 (Prokaryotes > Bacteria > Alphaproteobacteria > Rhodovulum)
Projected from a reference pathway through KEGG orthologs, so not all of it need apply to this organism.
Class: Pathway map

## Ethylmalonyl pathway (module M00373, complete in this genome)
1. Acetyl-CoA <=> Acetoacetyl-CoA. 2 Acetyl-CoA <=> CoA + Acetoacetyl-CoA (R00238, EC 2.3.1.9). Catalysed by acetyl-CoA C-acetyltransferase: bktB (ACK8CO_10240), ACK8CO_10675, ACK8CO_10895, ACK8CO_16105, ACK8CO_16685.
2. Acetoacetyl-CoA <=> (R)-3-Hydroxybutanoyl-CoA. (R)-3-Hydroxybutanoyl-CoA + NADP+ <=> Acetoacetyl-CoA + NADPH + H+ (R01977, EC 1.1.1.36). Catalysed by acetoacetyl-CoA reductase: phbB (ACK8CO_16680).
3. (R)-3-Hydroxybutanoyl-CoA <=> Crotonoyl-CoA. (R)-3-Hydroxybutanoyl-CoA <=> Crotonoyl-CoA + H2O (R03027, EC 4.2.1.55). Catalysed by 3-hydroxybutyryl-CoA dehydratase: ACK8CO_06780, ACK8CO_10540.
4. Crotonoyl-CoA => (2S)-Ethylmalonyl-CoA. (2S)-Ethylmalonyl-CoA + NADP+ <=> Crotonoyl-CoA + CO2 + NADPH + H+ (R09291, EC 1.3.1.85). Catalysed by crotonyl-CoA carboxylase/reductase: ccrA (ACK8CO_05060).
5. (2S)-Ethylmalonyl-CoA <=> (2R)-Ethylmalonyl-CoA (R09979, EC 5.1.99.1). Catalysed by methylmalonyl-CoA/ethylmalonyl-CoA epimerase: mce (ACK8CO_16510).
6. (2R)-Ethylmalonyl-CoA <=> (2S)-Methylsuccinyl-CoA (R09292, EC 5.4.99.63). Catalysed by ethylmalonyl-CoA mutase: ACK8CO_05065.
7. (2S)-Methylsuccinyl-CoA => 2-Methylfumaryl-CoA. (2S)-Methylsuccinyl-CoA + Electron-transferring flavoprotein <=> 2-Methylfumaryl-CoA + Reduced electron-transferring flavoprotein (R09293, EC 1.3.8.12). Catalysed by (2S)-methylsuccinyl-CoA dehydrogenase: ACK8CO_15030.
8. 2-Methylfumaryl-CoA <=> L-erythro-3-Methylmalyl-CoA. L-erythro-3-Methylmalyl-CoA <=> 2-Methylfumaryl-CoA + H2O (R05076, EC 4.2.1.148). Catalysed by 2-methylfumaryl-CoA hydratase: ACK8CO_05120.
9. L-erythro-3-Methylmalyl-CoA <=> Propanoyl-CoA + Glyoxylate. Propanoyl-CoA + Glyoxylate <=> L-erythro-3-Methylmalyl-CoA (R00934, EC 4.1.3.24). Catalysed by malyl-CoA/(S)-citramalyl-CoA lyase: ACK8CO_16750.
10. Glyoxylate <=> L-Malyl-CoA. L-Malyl-CoA <=> Acetyl-CoA + Glyoxylate (R00473, EC 4.1.3.24). Catalysed by malyl-CoA/(S)-citramalyl-CoA lyase: ACK8CO_16750.
11. L-Malyl-CoA => (S)-Malate. L-Malyl-CoA + H2O <=> (S)-Malate + CoA (R10612, EC 3.1.2.30). Catalysed by (3S)-malyl-CoA thioesterase: ACK8CO_05135.
12. From the product of step 9: Propanoyl-CoA => (S)-Methylmalonyl-CoA. ATP + Propanoyl-CoA + HCO3- <=> ADP + Orthophosphate + (S)-Methylmalonyl-CoA (R01859, EC 6.4.1.3). Catalysed by propionyl-CoA carboxylase alpha subunit: ACK8CO_00850; propionyl-CoA carboxylase beta subunit: ACK8CO_00880.
13. (S)-Methylmalonyl-CoA => (R)-Methylmalonyl-CoA. (R)-Methylmalonyl-CoA <=> (S)-Methylmalonyl-CoA (R02765, EC 5.1.99.1). Catalysed by methylmalonyl-CoA/ethylmalonyl-CoA epimerase: mce.
14. (R)-Methylmalonyl-CoA <=> Succinyl-CoA (R00833, EC 5.4.99.2). Catalysed by methylmalonyl-CoA mutase: scpA (ACK8CO_00835).

## Reductive pentose phosphate cycle (Calvin cycle) (module M00165, complete in this genome)
1. CO2 + D-Ribulose 1,5-bisphosphate => 3-Phospho-D-glycerate. D-Ribulose 1,5-bisphosphate + CO2 + H2O <=> 2 3-Phospho-D-glycerate (R00024, EC 4.1.1.39). Catalysed by ribulose-bisphosphate carboxylase large chain: ACK8CO_03200, ACK8CO_05960; ribulose-bisphosphate carboxylase small chain: ACK8CO_05965.
2. 3-Phospho-D-glycerate <=> 3-Phospho-D-glyceroyl phosphate. ATP + 3-Phospho-D-glycerate <=> ADP + 3-Phospho-D-glyceroyl phosphate (R01512, EC 2.7.2.3). Catalysed by phosphoglycerate kinase: ACK8CO_03190, ACK8CO_17090.
3. 3-Phospho-D-glyceroyl phosphate <=> D-Glyceraldehyde 3-phosphate. D-Glyceraldehyde 3-phosphate + Orthophosphate + NAD+ <=> 3-Phospho-D-glyceroyl phosphate + NADH + H+ (R01061, EC 1.2.1.12). Catalysed by glyceraldehyde 3-phosphate dehydrogenase (phosphorylating): gap (ACK8CO_03185).
4. D-Glyceraldehyde 3-phosphate <=> Glycerone phosphate (R01015, EC 5.3.1.1). Catalysed by triosephosphate isomerase (TIM): tpiA (ACK8CO_18770).
5. D-Glyceraldehyde 3-phosphate + Glycerone phosphate <=> D-Fructose 1,6-bisphosphate. D-Fructose 1,6-bisphosphate <=> Glycerone phosphate + D-Glyceraldehyde 3-phosphate (R01068, EC 4.1.2.13). Catalysed by fructose-bisphosphate aldolase, class II: fba (ACK8CO_03195).
6. D-Fructose 1,6-bisphosphate => D-Fructose 6-phosphate. D-Fructose 1,6-bisphosphate + H2O <=> D-Fructose 6-phosphate + Orthophosphate (R00762, EC 3.1.3.11). Catalysed by fructose-1,6-bisphosphatase I: ACK8CO_03170; fructose-1,6-bisphosphatase II / sedoheptulose-1,7-bisphosphatase: glpX (ACK8CO_06040).
7. D-Fructose 6-phosphate + D-Glyceraldehyde 3-phosphate <=> D-Erythrose 4-phosphate + D-Xylulose 5-phosphate (R01067, EC 2.2.1.1). Catalysed by transketolase: tkt (ACK8CO_03180).
8. D-Erythrose 4-phosphate + Glycerone phosphate => Sedoheptulose 1,7-bisphosphate. Sedoheptulose 1,7-bisphosphate <=> Glycerone phosphate + D-Erythrose 4-phosphate (R01829, EC 4.1.2.13). Catalysed by fructose-bisphosphate aldolase, class II: fba.
9. From the product of step 7: D-Erythrose 4-phosphate + D-Fructose 6-phosphate <=> Sedoheptulose 7-phosphate + D-Glyceraldehyde 3-phosphate. Sedoheptulose 7-phosphate + D-Glyceraldehyde 3-phosphate <=> D-Erythrose 4-phosphate + D-Fructose 6-phosphate (R08575, EC 2.2.1.2). Catalysed by transaldolase: fsa (ACK8CO_15500).
10. From the product of step 8: Sedoheptulose 1,7-bisphosphate => Sedoheptulose 7-phosphate. Sedoheptulose 1,7-bisphosphate + H2O <=> Sedoheptulose 7-phosphate + Orthophosphate (R01845, EC 3.1.3.11, 3.1.3.37). Catalysed by fructose-1,6-bisphosphatase II / sedoheptulose-1,7-bisphosphatase: glpX.
11. Sedoheptulose 7-phosphate + D-Glyceraldehyde 3-phosphate <=> D-Ribose 5-phosphate + D-Xylulose 5-phosphate (R01641, EC 2.2.1.1). Catalysed by transketolase: tkt.
12. D-Ribose 5-phosphate <=> D-Ribulose 5-phosphate (R01056, EC 5.3.1.6). Catalysed by ribose 5-phosphate isomerase A: rpiA (ACK8CO_14450).
13. From the product of step 11: D-Xylulose 5-phosphate <=> D-Ribulose 5-phosphate. D-Ribulose 5-phosphate <=> D-Xylulose 5-phosphate (R01529, EC 5.1.3.1). Catalysed by ribulose-phosphate 3-epimerase: rpe (ACK8CO_03205).
14. D-Ribulose 5-phosphate => D-Ribulose 1,5-bisphosphate. ATP + D-Ribulose 5-phosphate <=> ADP + D-Ribulose 1,5-bisphosphate (R01523, EC 2.7.1.19). Catalysed by phosphoribulokinase: ACK8CO_03175.

## Glycolysis (Embden-Meyerhof pathway), glucose => pyruvate (module M00001, complete in this genome)
1. alpha-D-Glucose => alpha-D-Glucose 6-phosphate. ATP + alpha-D-Glucose <=> ADP + alpha-D-Glucose 6-phosphate (R01786, EC 2.7.1.2). Catalysed by glucokinase: ACK8CO_00655.
2. alpha-D-Glucose 6-phosphate <=> D-Fructose 6-phosphate (R13199, EC 5.3.1.9). Catalysed by glucose-6-phosphate isomerase: pgi (ACK8CO_02860).
3. D-Fructose 6-phosphate => D-Fructose 1,6-bisphosphate. ATP + D-Fructose 6-phosphate <=> ADP + D-Fructose 1,6-bisphosphate (R00756, EC 2.7.1.11). Catalysed by 6-phosphofructokinase 2: ACK8CO_15560.
4. D-Fructose 1,6-bisphosphate <=> Glycerone phosphate + D-Glyceraldehyde 3-phosphate. Reaction R01068 (fba), as in step 5 of module M00165.
5. Glycerone phosphate <=> D-Glyceraldehyde 3-phosphate. Reaction R01015 (tpiA), as in step 4 of module M00165.
6. D-Glyceraldehyde 3-phosphate <=> 3-Phospho-D-glyceroyl phosphate. Reaction R01061 (gap), as in step 3 of module M00165.
7. 3-Phospho-D-glyceroyl phosphate <=> 3-Phospho-D-glycerate. Reaction R01512 (ACK8CO_03190, ACK8CO_17090), as in step 2 of module M00165.
8. 3-Phospho-D-glycerate <=> 2-Phospho-D-glycerate. 2-Phospho-D-glycerate <=> 3-Phospho-D-glycerate (R01518, EC 5.4.2.12). Catalysed by 2,3-bisphosphoglycerate-independent phosphoglycerate mutase: gpmI (ACK8CO_10410).
9. 2-Phospho-D-glycerate <=> Phosphoenolpyruvate. 2-Phospho-D-glycerate <=> Phosphoenolpyruvate + H2O (R00658, EC 4.2.1.11). Catalysed by enolase 1/2/3: eno (ACK8CO_17125).
10. Phosphoenolpyruvate => Pyruvate. ATP + Pyruvate <=> ADP + Phosphoenolpyruvate (R00200, EC 2.7.1.40). Catalysed by pyruvate kinase: pyk (ACK8CO_16805).

## Citrate cycle (TCA cycle, Krebs cycle) (module M00009, complete in this genome)
1. Acetyl-CoA + Oxaloacetate <=> Citrate. Citrate + CoA <=> Acetyl-CoA + H2O + Oxaloacetate (R00351, EC 2.3.3.1, 2.3.3.5). Catalysed by citrate synthase: gltA (ACK8CO_02105); 2-methylcitrate synthase: prpC (ACK8CO_06645).
2. Citrate => Isocitrate. Citrate <=> cis-Aconitate + H2O (R01325, EC 4.2.1.3). Catalysed by aconitate hydratase A / 2-methylisocitrate dehydratase: acnA (ACK8CO_04010). Then: Isocitrate <=> cis-Aconitate + H2O (R01900, EC 4.2.1.3). Catalysed by aconitate hydratase A / 2-methylisocitrate dehydratase: acnA. Alternatively: Citrate <=> Isocitrate (R01324, EC 4.2.1.3). Catalysed by aconitate hydratase A / 2-methylisocitrate dehydratase: acnA.
3. Isocitrate => 2-Oxoglutarate. Isocitrate + NADP+ <=> Oxalosuccinate + NADPH + H+ (R01899, EC 1.1.1.42). Catalysed by isocitrate dehydrogenase: ACK8CO_01975. Then: Oxalosuccinate <=> 2-Oxoglutarate + CO2 (R00268, EC 1.1.1.42). Catalysed by isocitrate dehydrogenase: ACK8CO_01975. Alternatively: Isocitrate + NADP+ <=> 2-Oxoglutarate + CO2 + NADPH + H+ (R00267, EC 1.1.1.42). Catalysed by isocitrate dehydrogenase: ACK8CO_01975.
4. 2-Oxoglutarate + Enzyme N6-(lipoyl)lysine => [Dihydrolipoyllysine-residue succinyltransferase] S-succinyldihydrolipoyllysine. 2-Oxoglutarate + Thiamin diphosphate <=> 3-Carboxy-1-hydroxypropyl-ThPP + CO2 (R00621, EC 1.2.4.2). Catalysed by 2-oxoglutarate dehydrogenase E1 component: ACK8CO_14005. Then: 3-Carboxy-1-hydroxypropyl-ThPP + Enzyme N6-(lipoyl)lysine <=> [Dihydrolipoyllysine-residue succinyltransferase] S-succinyldihydrolipoyllysine + Thiamin diphosphate (R03316, EC 1.2.4.2). Catalysed by 2-oxoglutarate dehydrogenase E1 component: ACK8CO_14005. Alternatively: 2-Oxoglutarate + Enzyme N6-(lipoyl)lysine <=> [Dihydrolipoyllysine-residue succinyltransferase] S-succinyldihydrolipoyllysine + CO2 (R01700, EC 1.2.4.2). Catalysed by 2-oxoglutarate dehydrogenase E1 component: ACK8CO_14005.
5. [Dihydrolipoyllysine-residue succinyltransferase] S-succinyldihydrolipoyllysine => Succinyl-CoA + Enzyme N6-(dihydrolipoyl)lysine. Succinyl-CoA + Enzyme N6-(dihydrolipoyl)lysine <=> CoA + [Dihydrolipoyllysine-residue succinyltransferase] S-succinyldihydrolipoyllysine (R02570, EC 2.3.1.61). Catalysed by 2-oxoglutarate dehydrogenase E2 component (dihydrolipoamide succinyltransferase): odhB (ACK8CO_14000).
6. Enzyme N6-(dihydrolipoyl)lysine => Enzyme N6-(lipoyl)lysine. Enzyme N6-(dihydrolipoyl)lysine + NAD+ <=> Enzyme N6-(lipoyl)lysine + NADH + H+ (R07618, EC 1.8.1.4). Catalysed by dihydrolipoyl dehydrogenase: lpdA (ACK8CO_13980), lpdA (ACK8CO_18610).
7. Succinyl-CoA <=> Succinate. ATP + Succinate + CoA <=> ADP + Orthophosphate + Succinyl-CoA (R00405, EC 6.2.1.5). Catalysed by succinyl-CoA synthetase alpha subunit: sucD (ACK8CO_14015); succinyl-CoA synthetase beta subunit: sucC (ACK8CO_14020). Alternatively: Succinyl-CoA + Acetate <=> Acetyl-CoA + Succinate (R10343, EC 2.8.3.18). Catalysed by succinyl-CoA:acetate CoA-transferase: ACK8CO_15100.
8. Succinate <=> Fumarate. Quinone + Succinate <=> Hydroquinone + Fumarate (R02164, EC 1.3.5.1). Catalysed by succinate dehydrogenase flavoprotein subunit: sdhA (ACK8CO_05100); succinate dehydrogenase iron-sulfur subunit: ACK8CO_05085; succinate dehydrogenase cytochrome b subunit: sdhC (ACK8CO_05110); succinate dehydrogenase membrane anchor subunit: sdhD (ACK8CO_05105).
9. Fumarate <=> (S)-Malate. (S)-Malate <=> Fumarate + H2O (R01082, EC 4.2.1.2). Catalysed by fumarate hydratase, class II: fumC (ACK8CO_14490).
10. (S)-Malate <=> Oxaloacetate. (S)-Malate + NAD+ <=> Oxaloacetate + NADH + H+ (R00342, EC 1.1.1.37). Catalysed by malate dehydrogenase: mdh (ACK8CO_05150).

## Methylcitrate cycle (module M00982, complete in this genome)
1. Oxaloacetate + Propanoyl-CoA <=> 2-Methylcitrate. 2-Methylcitrate + CoA <=> Propanoyl-CoA + Oxaloacetate + H2O (R00931, EC 2.3.3.5). Catalysed by 2-methylcitrate synthase: prpC.
2. 2-Methylcitrate => 2-Methyl-trans-aconitate. Reaction R11263. No gene is listed for this step.
3. 2-Methyl-trans-aconitate => (Z)-But-2-ene-1,2,3-tricarboxylate. Reaction R11264. No gene is listed for this step.
Alternative to steps 2-3: 2-Methylcitrate => (Z)-But-2-ene-1,2,3-tricarboxylate. 2-Methylcitrate <=> (Z)-But-2-ene-1,2,3-tricarboxylate + H2O (R04424, EC 4.2.1.79). Catalysed by 2-methylcitrate dehydratase: ACK8CO_06640.
4. (Z)-But-2-ene-1,2,3-tricarboxylate <=> (2S,3R)-3-Hydroxybutane-1,2,3-tricarboxylate. (2S,3R)-3-Hydroxybutane-1,2,3-tricarboxylate <=> (Z)-But-2-ene-1,2,3-tricarboxylate + H2O (R04425, EC 4.2.1.99). Catalysed by aconitate hydratase A / 2-methylisocitrate dehydratase: acnA.
5. (2S,3R)-3-Hydroxybutane-1,2,3-tricarboxylate <=> Succinate. (2S,3R)-3-Hydroxybutane-1,2,3-tricarboxylate <=> Pyruvate + Succinate (R00409, EC 4.1.3.30). Catalysed by methylisocitrate lyase: prpB (ACK8CO_06650).
6. Succinate <=> Fumarate. Reaction R02164 (sdhA, ACK8CO_05085, sdhC, sdhD), as in step 8 of module M00009.
7. Fumarate <=> (S)-Malate. Reaction R01082 (fumC), as in step 9 of module M00009.
8. (S)-Malate <=> Oxaloacetate. Reaction R00342 (mdh), as in step 10 of module M00009.

## Entner-Doudoroff pathway, glucose-6P => glyceraldehyde-3P + pyruvate (module M00008, complete in this genome)
1. beta-D-Glucose 6-phosphate => D-Glucono-1,5-lactone 6-phosphate. beta-D-Glucose 6-phosphate + NADP+ <=> D-Glucono-1,5-lactone 6-phosphate + NADPH + H+ (R02736, EC 1.1.1.363, 1.1.1.49). Catalysed by glucose-6-phosphate 1-dehydrogenase: zwf (ACK8CO_02870).
2. D-Glucono-1,5-lactone 6-phosphate => 6-Phospho-D-gluconate. D-Glucono-1,5-lactone 6-phosphate + H2O <=> 6-Phospho-D-gluconate (R02035, EC 3.1.1.31). Catalysed by 6-phosphogluconolactonase: pgl (ACK8CO_02865).
3. 6-Phospho-D-gluconate => 2-Dehydro-3-deoxy-6-phospho-D-gluconate. 6-Phospho-D-gluconate <=> 2-Dehydro-3-deoxy-6-phospho-D-gluconate + H2O (R02036, EC 4.2.1.12). Catalysed by phosphogluconate dehydratase: edd (ACK8CO_01445).
4. 2-Dehydro-3-deoxy-6-phospho-D-gluconate <=> D-Glyceraldehyde 3-phosphate + Pyruvate (R05605, EC 4.1.2.14). Catalysed by 2-dehydro-3-deoxyphosphogluconate aldolase / (4S)-4-hydroxy-2-oxoglutarate aldolase: eda (ACK8CO_01450).

## Glycine cleavage system (module M00621, complete in this genome)
1. Glycine + Lipoylprotein <=> [Protein]-S8-aminomethyldihydrolipoyllysine + CO2 (R03425, EC 1.4.4.2). Catalysed by glycine cleavage system P protein (glycine dehydrogenase): gcvP (ACK8CO_15590).
2. [Protein]-S8-aminomethyldihydrolipoyllysine + Tetrahydrofolate <=> Dihydrolipoylprotein + 5,10-Methylenetetrahydrofolate + Ammonia (R04125, EC 2.1.2.10). Catalysed by glycine cleavage system T protein (aminomethyltransferase): gcvT (ACK8CO_15580).
3. Dihydrolipoylprotein => Lipoylprotein. Dihydrolipoylprotein + NAD+ <=> Lipoylprotein + NADH + H+ (R03815, EC 1.8.1.4). Catalysed by dihydrolipoyl dehydrogenase: lpdA.
4. From the substrate of step 2: Glycine + Tetrahydrofolate => Ammonia + 5,10-Methylenetetrahydrofolate. Glycine + Tetrahydrofolate + NAD+ <=> 5,10-Methylenetetrahydrofolate + Ammonia + CO2 + NADH + H+ (R01221, EC 1.4.1.27). Catalysed by glycine cleavage system P protein (glycine dehydrogenase): gcvP; dihydrolipoyl dehydrogenase: lpdA; glycine cleavage system T protein (aminomethyltransferase): gcvT; glycine cleavage system H protein: gcvH (ACK8CO_15585).

## Serine biosynthesis, glycerate-3P => serine (module M00020, complete in this genome)
1. 3-Phospho-D-glycerate => 3-Phosphonooxypyruvate. 3-Phospho-D-glycerate + NAD+ <=> 3-Phosphonooxypyruvate + NADH + H+ (R01513, EC 1.1.1.95). Catalysed by D-3-phosphoglycerate dehydrogenase / 2-oxoglutarate reductase: serA (ACK8CO_08285), ACK8CO_13065.
2. 3-Phosphonooxypyruvate => O-Phospho-L-serine. O-Phospho-L-serine + 2-Oxoglutarate <=> 3-Phosphonooxypyruvate + L-Glutamate (R04173, EC 2.6.1.52). Catalysed by phosphoserine aminotransferase: ACK8CO_08290.
3. O-Phospho-L-serine => L-Serine. O-Phospho-L-serine + H2O <=> L-Serine + Orthophosphate (R00582, EC 3.1.3.3). Catalysed by phosphoserine phosphatase: serB (ACK8CO_10300).

## CAM (Crassulacean acid metabolism), light (module M00169, complete in this genome)
1. (S)-Malate <=> Pyruvate + CO2. (S)-Malate + NADP+ <=> Pyruvate + CO2 + NADPH + H+ (R00216, EC 1.1.1.40). Catalysed by malate dehydrogenase (oxaloacetate-decarboxylating)(NADP+): ACK8CO_09325.
2. Pyruvate => Phosphoenolpyruvate. ATP + Pyruvate + Orthophosphate <=> AMP + Phosphoenolpyruvate + Diphosphate (R00206, EC 2.7.9.1). Catalysed by pyruvate, orthophosphate dikinase: ACK8CO_05620.

## 3-Hydroxypropionate bi-cycle (module M00376, partly present)
1. Acetyl-CoA => Malonyl-CoA. ATP + Acetyl-CoA + HCO3- <=> ADP + Orthophosphate + Malonyl-CoA (R00742, EC 6.4.1.2). Catalysed by acetyl-CoA carboxylase, biotin carboxylase subunit: accC (ACK8CO_04405); acetyl-CoA carboxylase carboxyl transferase subunit alpha: ACK8CO_16765; acetyl-CoA carboxylase carboxyl transferase subunit beta: accD (ACK8CO_08770); acetyl-CoA carboxylase biotin carboxyl carrier protein: accB (ACK8CO_04400).
2. Malonyl-CoA => 3-Oxopropanoate. Reaction R00740. No gene is listed for this step.
3. 3-Oxopropanoate => 3-Hydroxypropanoate. Reaction R09289. No gene is listed for this step.
4. 3-Hydroxypropanoate => 3-Hydroxypropionyl-CoA. Reaction R09286. No gene is listed for this step.
5. 3-Hydroxypropionyl-CoA => Propenoyl-CoA. 3-Hydroxypropionyl-CoA <=> Propenoyl-CoA + H2O (R03045, EC 4.2.1.17). Catalysed by 3-hydroxyacyl-CoA dehydrogenase / enoyl-CoA hydratase / 3-hydroxybutyryl-CoA epimerase: ACK8CO_16100.
6. Propenoyl-CoA => Propanoyl-CoA. Reaction R00919. No gene is listed for this step.
7. Propanoyl-CoA => (S)-Methylmalonyl-CoA. Reaction R01859 (ACK8CO_00850, ACK8CO_00880), as in step 12 of module M00373.
8. (S)-Methylmalonyl-CoA => (R)-Methylmalonyl-CoA. Reaction R02765 (mce), as in step 13 of module M00373.
9. (R)-Methylmalonyl-CoA => Succinyl-CoA. Reaction R00833 (scpA), as in step 14 of module M00373.
10. Succinyl-CoA <=> Succinate. Reaction R00406. No gene is listed for this step.
11. Succinate <=> Fumarate. Reaction R02164 (sdhA, ACK8CO_05085, sdhC, sdhD), as in step 8 of module M00009.
12. Fumarate <=> (S)-Malate. Reaction R01082 (fumC), as in step 9 of module M00009.
13. (S)-Malate <=> L-Malyl-CoA. Reaction R00406. No gene is listed for this step.
14. L-Malyl-CoA <=> Acetyl-CoA + Glyoxylate. Reaction R00473 (ACK8CO_16750), as in step 10 of module M00373.
15. From the product of step 6: Propanoyl-CoA <=> L-erythro-3-Methylmalyl-CoA. Reaction R00934 (ACK8CO_16750), as in step 9 of module M00373.
16. L-erythro-3-Methylmalyl-CoA <=> 2-Methylfumaryl-CoA. Reaction R05076 (ACK8CO_05120), as in step 8 of module M00373.
17. 2-Methylfumaryl-CoA => 3-Methylfumaryl-CoA. Reaction R09283. No gene is listed for this step.
18. 3-Methylfumaryl-CoA => (3S)-Citramalyl-CoA. 3-Methylfumaryl-CoA + H2O <=> (3S)-Citramalyl-CoA (R09282, EC 4.2.1.153). Catalysed by 3-methylfumaryl-CoA hydratase: ACK8CO_01695, ACK8CO_08485.
19. (3S)-Citramalyl-CoA <=> Acetyl-CoA + Pyruvate (R00237, EC 4.1.3.25). Catalysed by malyl-CoA/(S)-citramalyl-CoA lyase: ACK8CO_16750.

## Formaldehyde assimilation, serine pathway (module M00346, partly present)
1. Glycine => L-Serine. 5,10-Methylenetetrahydrofolate + Glycine + H2O <=> Tetrahydrofolate + L-Serine (R00945, EC 2.1.2.1). Catalysed by glycine hydroxymethyltransferase: glyA (ACK8CO_16025).
2. L-Serine => Hydroxypyruvate. Reaction R00588. No gene is listed for this step.
3. Hydroxypyruvate => D-Glycerate. Reaction R01388. No gene is listed for this step.
4. D-Glycerate => 2-Phospho-D-glycerate. D-Glycerate + ATP <=> 2-Phospho-D-glycerate + ADP (R08572, EC 2.7.1.165). Catalysed by glycerate 2-kinase: ACK8CO_13345.
5. 2-Phospho-D-glycerate <=> Phosphoenolpyruvate. Reaction R00658 (eno), as in step 9 of module M00001.
6. Phosphoenolpyruvate => Oxaloacetate. Reaction R00345. No gene is listed for this step.
7. Oxaloacetate <=> (S)-Malate. Reaction R00342 (mdh), as in step 10 of module M00009.
8. (S)-Malate => L-Malyl-CoA. Reaction R01256. No gene is listed for this step.
9. L-Malyl-CoA <=> Glyoxylate. Reaction R00473 (ACK8CO_16750), as in step 10 of module M00373.
10. Glyoxylate => Glycine. Reaction R00588. No gene is listed for this step.

## Further reactions
Crotonoyl-CoA <=> (S)-3-Hydroxybutanoyl-CoA. (S)-3-Hydroxybutanoyl-CoA <=> Crotonoyl-CoA + H2O (R03026, EC 4.2.1.150, 4.2.1.17). Catalysed by short-chain-enoyl-CoA hydratase: ACK8CO_11935; 3-hydroxyacyl-CoA dehydrogenase / enoyl-CoA hydratase / 3-hydroxybutyryl-CoA epimerase: ACK8CO_16100.
(S)-3-Hydroxybutanoyl-CoA <=> Acetoacetyl-CoA. (S)-3-Hydroxybutanoyl-CoA + NAD+ <=> Acetoacetyl-CoA + NADH + H+ (R01975, EC 1.1.1.35). Catalysed by 3-hydroxyacyl-CoA dehydrogenase / enoyl-CoA hydratase / 3-hydroxybutyryl-CoA epimerase: ACK8CO_16100; 3-hydroxyacyl-CoA dehydrogenase: ACK8CO_04255.
Pyruvate => Oxaloacetate. ATP + Pyruvate + HCO3- <=> ADP + Orthophosphate + Oxaloacetate (R00344, EC 6.4.1.1). Catalysed by pyruvate carboxylase: ACK8CO_15865.
D-Ribulose 1,5-bisphosphate => 2-Phosphoglycolate + 3-Phospho-D-glycerate. D-Ribulose 1,5-bisphosphate + Oxygen <=> 3-Phospho-D-glycerate + 2-Phosphoglycolate (R03140, EC 4.1.1.39). Catalysed by ribulose-bisphosphate carboxylase large chain: ACK8CO_03200, ACK8CO_05960; ribulose-bisphosphate carboxylase small chain: ACK8CO_05965.
beta-D-Glucose 6-phosphate => D-Glucono-1,5-lactone 6-phosphate. beta-D-Glucose 6-phosphate + NAD+ <=> D-Glucono-1,5-lactone 6-phosphate + NADH + H+ (R10907, EC 1.1.1.363). Catalysed by glucose-6-phosphate 1-dehydrogenase: zwf.
Acetate <=> Acetyl phosphate. ATP + Acetate <=> ADP + Acetyl phosphate (R00315, EC 2.7.2.1). Catalysed by acetate kinase: ACK8CO_13515, ACK8CO_16955.
Acetate => Acetyl-CoA. ATP + Acetate + CoA <=> AMP + Diphosphate + Acetyl-CoA (R00235, EC 6.2.1.1). Catalysed by acetyl-CoA synthetase: acs (ACK8CO_04325), acs (ACK8CO_07370), ACK8CO_10905.
Formate + Tetrahydrofolate => 10-Formyltetrahydrofolate. Tetrahydrofolate + Formate + ATP <=> ADP + Orthophosphate + 10-Formyltetrahydrofolate (R00943, EC 6.3.4.3). Catalysed by formate--tetrahydrofolate ligase: ACK8CO_04725.
10-Formyltetrahydrofolate => 5,10-Methenyltetrahydrofolate. 5,10-Methenyltetrahydrofolate + H2O <=> 10-Formyltetrahydrofolate + H+ (R01655, EC 3.5.4.9). Catalysed by methylenetetrahydrofolate dehydrogenase (NADP+) / methenyltetrahydrofolate cyclohydrolase: folD (ACK8CO_04715).
5,10-Methenyltetrahydrofolate => 5,10-Methylenetetrahydrofolate. 5,10-Methylenetetrahydrofolate + NADP+ <=> 5,10-Methenyltetrahydrofolate + NADPH (R01220, EC 1.5.1.5). Catalysed by methylenetetrahydrofolate dehydrogenase (NADP+) / methenyltetrahydrofolate cyclohydrolase: folD.
5,10-Methylenetetrahydrofolate => 5-Methyltetrahydrofolate. 5-Methyltetrahydrofolate + NAD+ <=> 5,10-Methylenetetrahydrofolate + NADH + H+ (R07168, EC 1.5.1.54). Catalysed by methylenetetrahydrofolate reductase (NADH): ACK8CO_02425, ACK8CO_18415.
Propanoyl-CoA => Propenoyl-CoA. Electron-transferring flavoprotein + Propanoyl-CoA <=> Reduced electron-transferring flavoprotein + Propenoyl-CoA (R04432, EC 1.3.8.1). Catalysed by butyryl-CoA dehydrogenase: ACK8CO_10890.
3-Oxopropanoate => Acetyl-CoA. 3-Oxopropanoate + CoA + NAD+ <=> Acetyl-CoA + CO2 + NADH + H+ (R00705, EC 1.2.1.18, 1.2.1.27). Catalysed by malonate-semialdehyde dehydrogenase (acetylating) / methylmalonate-semialdehyde dehydrogenase: ACK8CO_02215.
3-Oxopropanoate => Acetyl-CoA. 3-Oxopropanoate + CoA + NADP+ <=> Acetyl-CoA + CO2 + NADPH + H+ (R00706, EC 1.2.1.18). Catalysed by malonate-semialdehyde dehydrogenase (acetylating) / methylmalonate-semialdehyde dehydrogenase: ACK8CO_02215.
Trimethylamine => 2-(Methylthio)ethanesulfonate. Trimethylamine + Coenzyme M <=> 2-(Methylthio)ethanesulfonate + Dimethylamine (R09124, EC 2.1.1.250). Catalysed by trimethylamine---corrinoid protein Co-methyltransferase: ACK8CO_18970.
2-Dehydro-3-deoxy-D-gluconate => 2-Dehydro-3-deoxy-6-phospho-D-gluconate. ATP + 2-Dehydro-3-deoxy-D-gluconate <=> ADP + 2-Dehydro-3-deoxy-6-phospho-D-gluconate (R01541, EC 2.7.1.45). Catalysed by 2-dehydro-3-deoxygluconokinase: ACK8CO_02760.
Oxaloacetate => Phosphoenolpyruvate. ATP + Oxaloacetate <=> ADP + Phosphoenolpyruvate + CO2 (R00341, EC 4.1.1.49). Catalysed by phosphoenolpyruvate carboxykinase (ATP): ACK8CO_12160.
L-Serine => O-Acetyl-L-serine. L-Serine + Acetyl-CoA <=> O-Acetyl-L-serine + CoA (R00586, EC 2.3.1.30). Catalysed by serine O-acetyltransferase: cysE (ACK8CO_17065).
D-Ribose 5-phosphate <=> 5-Phospho-alpha-D-ribose 1-diphosphate. ATP + D-Ribose 5-phosphate <=> AMP + 5-Phospho-alpha-D-ribose 1-diphosphate (R01049, EC 2.7.6.1). Catalysed by ribose-phosphate pyrophosphokinase: ACK8CO_06755.
(S)-Malate <=> Acetyl-CoA + Glyoxylate. (S)-Malate + CoA <=> Acetyl-CoA + H2O + Glyoxylate (R00472, EC 2.3.3.9). Catalysed by malate synthase: ACK8CO_05235.
Pyruvate => Acetyl-CoA. Pyruvate + CoA + NAD+ <=> Acetyl-CoA + CO2 + NADH + H+ (R00209, EC 1.2.1.104). Catalysed by pyruvate dehydrogenase E1 component subunit alpha: pdhA (ACK8CO_17080); pyruvate dehydrogenase E1 component subunit beta: ACK8CO_17075; dihydrolipoyl dehydrogenase: lpdA; pyruvate dehydrogenase E2 component (dihydrolipoyllysine-residue acetyltransferase): ACK8CO_11180, ACK8CO_17070.
Butanoyl-CoA => Crotonoyl-CoA. Butanoyl-CoA + FAD <=> FADH2 + Crotonoyl-CoA (R01175, EC 1.3.8.1). Catalysed by butyryl-CoA dehydrogenase: ACK8CO_10890.
(S)-3-Hydroxybutanoyl-CoA <=> Acetoacetyl-CoA. (S)-3-Hydroxybutanoyl-CoA + NADP+ <=> Acetoacetyl-CoA + NADPH + H+ (R01976, EC 1.1.1.157). Catalysed by 3-hydroxybutyryl-CoA dehydrogenase: ACK8CO_12200.
2-Oxoglutarate => Succinyl-CoA. 2-Oxoglutarate + CoA + NAD+ <=> Succinyl-CoA + CO2 + NADH + H+ (R08549, EC 1.2.1.105). Catalysed by 2-oxoglutarate dehydrogenase E1 component: ACK8CO_14005; dihydrolipoyl dehydrogenase: lpdA; 2-oxoglutarate dehydrogenase E2 component (dihydrolipoamide succinyltransferase): odhB.
alpha-D-Glucose 6-phosphate <=> beta-D-Fructose 6-phosphate (R02740, EC 5.3.1.9). Catalysed by glucose-6-phosphate isomerase: pgi.
L-Serine => Ammonia + Pyruvate. L-Serine <=> Pyruvate + Ammonia (R00220, EC 4.3.1.17, 4.3.1.19). Catalysed by L-serine dehydratase: ACK8CO_14435; threonine dehydratase: ACK8CO_00980, ilvA (ACK8CO_09310), ACK8CO_15140.
Formate => CO2. Formate + NAD+ <=> H+ + CO2 + NADH (R00519, EC 1.17.1.9). Catalysed by formate dehydrogenase major subunit: fdhF (ACK8CO_03110); formate dehydrogenase iron-sulfur subunit: ACK8CO_03105; formate dehydrogenase subunit delta: ACK8CO_03120; formate dehydrogenase subunit gamma: ACK8CO_03100.
Formaldehyde => Formate. S-Formylglutathione + H2O <=> Formate + Glutathione (R00527, EC 3.1.2.12). Catalysed by S-formylglutathione hydrolase: fghA (ACK8CO_08805).
Formaldehyde => Formate. S-(Hydroxymethyl)glutathione + NAD+ <=> S-Formylglutathione + NADH + H+ (R06983, EC 1.1.1.284). Catalysed by S-(hydroxymethyl)glutathione dehydrogenase / alcohol dehydrogenase: ACK8CO_12120.

## Modules complete in this genome
Serine biosynthesis, glycerate-3P => serine (M00020)
Cysteine biosynthesis, serine => cysteine (M00021)
Citrate cycle, first carbon oxidation, oxaloacetate => 2-oxoglutarate (M00010)
Citrate cycle, second carbon oxidation, 2-oxoglutarate => oxaloacetate (M00011)
Glycolysis, core module involving three-carbon compounds (M00002)
PRPP biosynthesis, ribose-5P => PRPP (M00005)
Glycolysis (Embden-Meyerhof pathway), glucose => pyruvate (M00001)
Pentose phosphate pathway, non-oxidative phase, fructose-6P => ribose-5P (M00007)
Entner-Doudoroff pathway, glucose-6P => glyceraldehyde-3P + pyruvate (M00008)
Citrate cycle (TCA cycle, Krebs cycle) (M00009)
Ethylmalonyl pathway (M00373)
Propanoyl-CoA metabolism, propanoyl-CoA => succinyl-CoA (M00741)
Glycine cleavage system (M00621)
Pyruvate oxidation, pyruvate => acetyl-CoA (M00307)
Reductive pentose phosphate cycle (Calvin cycle) (M00165)
CAM (Crassulacean acid metabolism), light (M00169)
Methylcitrate cycle (M00982)
